Path2Models BMID000000142613: Arginine and proline metabolism
Organism: Bacillus subtilis subsp. subtilis str. BAB-1
45 reactions and 41 genes.
The model assigns no subsystems; reactions are grouped by the KEGG pathway of their KEGG reaction, so a group may be only a fragment of its pathway. Arrows are two-way because the pipeline did not curate directions.

1. L-Glutamate:ammonia ligase (ADP-forming) (MNXR32767_i), EC 6.3.1.2
   H(+) + L-glutamine zwitterion + ADP + phosphate ⇌ NH4(+) + ATP + L-glutamate  (intracellular)
   Genes: I653_08970 or I653_01185 or I653_07620
   KEGG R00253

2. L-glutamate:NAD+ oxidoreductase (deaminating) (MNXR32818_i), EC 1.4.1.2, 1.4.1.3, 1.4.1.4
   H2O + NAD(+) + L-glutamate ⇌ H(+) + NADH(2-) + NH4(+) + 2-oxoglutarate  (intracellular)
   Genes: I653_10975 or I653_18540 or I653_04825 or I653_09590 or I653_09595 or I653_10665
   KEGG R00243

3. L-Ornithine:2-oxo-acid aminotransferase (MNXR32762_i), EC 2.6.1.13
   L-ornithinium(1+) + 2-oxoglutarate ⇌ L-glutamic 5-semialdehyde zwitterion + L-glutamate  (intracellular)
   Genes: I653_19815
   KEGG R00667

4. L-Glutamate 5-semialdehyde:NAD+ oxidoreductase (MNXR32297_i), EC 1.5.1.12
   H2O + L-glutamic 5-semialdehyde zwitterion + NAD(+) ⇌ 2 H(+) + NADH(2-) + L-glutamate  (intracellular)
   Genes: I653_01590 or I653_18535
   KEGG R00245

5. L-Glutamine amidohydrolase (MNXR32746_i), EC 1.4.1.13, 1.4.7.1, 3.5.1.2, 3.5.1.38, 4.3.3.6, 6.3.5.4, 6.3.5.5
   H2O + L-glutamine zwitterion ⇌ NH4(+) + L-glutamate  (intracellular)
   Genes: I653_01185 or I653_07620 or I653_08970
   KEGG R00256

6. (S)-1-pyrroline-5-carboxylate:NAD+ oxidoreductase (MNXR32068_i), EC 1.5.1.-, 1.5.1.12
   2 H2O + (S)-1-pyrroline-5-carboxylate + NAD(+) ⇌ H(+) + NADH(2-) + L-glutamate  (intracellular)
   Genes: I653_01590 or I653_18535
   KEGG R00707

7. (S)-1-pyrroline-5-carboxylate:NADP+ oxidoreductase (MNXR32829_i), EC 1.5.1.12
   2 H2O + (S)-1-pyrroline-5-carboxylate + NADP(+) ⇌ H(+) + NADPH + L-glutamate  (intracellular)
   Genes: I653_01590 or I653_18535
   KEGG R00708

8. acetyl-CoA:L-glutamate N-acetyltransferase (MNXR30582_i), EC 2.1.4.1, 2.3.1.1
   H(+) + CoA + N-acetyl-L-glutamate(2-) ⇌ acetyl-CoA(4-) + L-glutamate  (intracellular)
   Genes: I653_05685
   KEGG R00259

9. acetyl-CoA:putrescine N-acetyltransferase (MNXR4515_i), EC 2.3.1.57
   H(+) + N-acetylputrescinium + CoA ⇌ putrescine + acetyl-CoA(4-)  (intracellular)
   Genes: I653_12605
   KEGG R01154

10. S-adenosylmethioninamine:putrescine 3-aminopropyltransferase (MNXR4892_i), EC 2.5.1.16
   H(+) + spermidine(3+) + 5'-S-methyl-5'-thioadenosine ⇌ putrescine + S-adenosylmethioninaminium  (intracellular)
   Genes: I653_18380
   KEGG R01920

11. S-adenosyl-L-methionine carboxy-lyase [(5-deoxy-5-adenosyl)(3-aminopropyl)methylsulfonium-forming] (MNXR484_i), EC 4.1.1.50
   H(+) + S-adenosyl-L-methionine ⇌ CO(2) + S-adenosylmethioninaminium  (intracellular)
   Genes: I653_13855
   KEGG R00178

12. S-adenosylmethioninamine:spermidine 3-aminopropyltransferase (MNXR4895_i), EC 2.5.1.16, 2.5.1.22
   H(+) + 5'-S-methyl-5'-thioadenosine + spermine(4+) ⇌ spermidine(3+) + S-adenosylmethioninaminium  (intracellular)
   Genes: I653_18380
   KEGG R02869

13. Urea amidohydrolase (MNXR5297_i), EC 3.5.1.5
   2 H(+) + urea + H2O ⇌ CO(2) + 2 NH4(+)  (intracellular)
   Genes: I653_17905 or I653_17910 or I653_17915
   KEGG R00131

14. N-Acetylputrescine:oxygen oxidoreductase(deaminating)(flavin-containing) (MNXR55048_i), EC 1.4.3.4
   H(+) + NH4(+) + 4-acetamidobutanal + hydrogen peroxide ⇌ H(+) + N-acetylputrescinium + H2O + dioxygen  (intracellular)
   Genes: I653_09845
   KEGG R04025

15. N-Acetylputrescine acetylhydrolase (MNXR6538_i), EC 3.5.1.62
   putrescine + acetate ⇌ N-acetylputrescinium + H2O  (intracellular)
   Genes: I653_12605
   KEGG R01156

16. L-Arginine,NADPH:oxygen oxidoreductase (N-(omega)-hydroxyarginine-forming) (MNXR55774_i), EC 1.14.13.165, 1.14.13.39
   H(+) + dioxygen + NADPH + L-argininium(1+) ⇌ H(+) + N(omega)-hydroxyarginine + H2O + NADP(+)  (intracellular)
   Genes: I653_03830
   KEGG R00558

17. N-acetyl-L-glutamate-5-semialdehyde:NADP+ 5-oxidoreductase (phosphrylating) (MNXR571_i), EC 1.2.1.38
   H(+) + N-acetyl-L-gamma-glutamyl phosphate(3-) + NADPH ⇌ 2-acetamido-5-oxopentanoate + NADP(+) + phosphate  (intracellular)
   Genes: I653_05680
   KEGG R03443

18. L-Proline:NADP+ 5-oxidoreductase (MNXR55820_i), EC 1.5.1.2
   2 H(+) + (S)-1-pyrroline-5-carboxylate + NADPH ⇌ L-proline + NADP(+)  (intracellular)
   Genes: I653_06615 or I653_09610 or I653_11400 or I653_01585 or I653_15870
   KEGG R01251

19. trans-4-Hydroxy-L-proline:NADP+ 5-oxidoreductase (MNXR3012_i), EC 1.5.1.12, 1.5.1.2
   H(+) + H(+) + NADPH + 1-pyrroline-3-hydroxy-5-carboxylate ⇌ NADP(+) + trans-4-hydroxy-L-proline zwitterion  (intracellular)
   Genes: I653_06615 or I653_09610 or I653_11400
   KEGG R03293

20. trans-4-Hydroxy-L-proline:NAD+ 5-oxidoreductase (MNXR3011_i), EC 1.5.1.12, 1.5.1.2
   H(+) + H(+) + NADH(2-) + 1-pyrroline-3-hydroxy-5-carboxylate ⇌ NAD(+) + trans-4-hydroxy-L-proline zwitterion  (intracellular)
   Genes: I653_06615 or I653_09610 or I653_11400
   KEGG R03291

21. trans-4-Hydroxy-L-proline:(acceptor) oxidoreductase (MNXR59472_i), EC 1.5.-.-, 1.5.1.12, 1.5.99.8
   H(+) + FADH2 + 1-pyrroline-3-hydroxy-5-carboxylate ⇌ trans-4-hydroxy-L-proline zwitterion + FAD  (intracellular)
   Genes: I653_06615 or I653_09610 or I653_11400
   KEGG R03295

22. L-Proline:NAD+ 5-oxidoreductase (MNXR4062_i), EC 1.5.1.2, 1.5.99.8
   H(+) + H(+) + NADH(2-) + (S)-1-pyrroline-5-carboxylate ⇌ L-proline + NAD(+)  (intracellular)
   Genes: I653_06615 or I653_09610 or I653_11400 or I653_01585 or I653_15870
   KEGG R01248

23. L-1-Pyrroline-3-hydroxy-5-carboxylate:NAD+ oxidoreductase (MNXR26532_i), EC 1.5.1.-, 1.5.1.12
   2 H2O + NAD(+) + 1-pyrroline-3-hydroxy-5-carboxylate ⇌ H(+) + NADH(2-) + 4-hydroxy-L-glutamate(1-)  (intracellular)
   Genes: I653_01590 or I653_18535
   KEGG R04444

24. L-1-Pyrroline-3-hydroxy-5-carboxylate:NADP+ oxidoreductase (MNXR26535_i), EC 1.5.1.12
   2 H2O + NADP(+) + 1-pyrroline-3-hydroxy-5-carboxylate ⇌ H(+) + 4-hydroxy-L-glutamate(1-) + NADPH  (intracellular)
   Genes: I653_01590 or I653_18535
   KEGG R04445

25. L-erythro-4-Hydroxyglutamate:NAD+ oxidoreductase (MNXR54919_i), EC 1.5.1.12, 1.5.99.8
   H2O + L-4-hydroxyglutamate semialdehyde + NAD(+) ⇌ 2 H(+) + NADH(2-) + 4-hydroxy-L-glutamate(1-)  (intracellular)
   Genes: I653_01590 or I653_18535 or I653_01585 or I653_15870
   KEGG R05051

26. L-erythro-4-hydroxyglutamate:2-oxoglutarate aminotransferase (MNXR59766_i), EC 2.6.1.1, 2.6.1.23
   2-oxoglutarate + 4-hydroxy-L-glutamate(1-) ⇌ L-glutamate + D-4-hydroxy-2-oxoglutarate  (intracellular)
   Genes: I653_04825 or I653_10665 or I653_04870
   KEGG R05052

27. D-Aspartate:2-oxoglutarate aminotransferase (MNXR59767_i), EC 2.6.1.21
   4-hydroxy-L-glutamate(1-) + oxaloacetate ⇌ D-4-hydroxy-2-oxoglutarate + D-aspartate(1-)  (intracellular)
   Genes: I653_04870 or I653_04825 or I653_10665
   KEGG R05053

28. D-4-Hydroxy-2-oxoglutarate glyoxylate-lyase (MNXR56317_i), EC 4.1.1.3, 4.1.2.14, 4.1.3.16
   pyruvate + glyoxylate ⇌ D-4-hydroxy-2-oxoglutarate  (intracellular)
   Genes: I653_10520
   KEGG R00471

29. N2-Acetyl-L-ornithine:L-glutamate N-acetyltransferase (MNXR33559_i), EC 2.3.1.35
   L-ornithinium(1+) + N-acetyl-L-glutamate(2-) ⇌ N(2)-acetyl-L-ornithine zwitterion + L-glutamate  (intracellular)
   Genes: I653_05685 or I653_07900 or I653_10225
   KEGG R02282

30. N2-Acetyl-L-ornithine amidohydrolase (MNXR437_i), EC 3.5.1.14, 3.5.1.16
   H2O + N(2)-acetyl-L-ornithine zwitterion ⇌ L-ornithinium(1+) + acetate  (intracellular)
   Genes: I653_07900 or I653_10225 or I653_05685
   KEGG R00669

31. Carbamoyl-phosphate:L-ornithine carbamoyltransferase (MNXR3940_i), EC 2.1.3.3
   H(+) + L-citrulline zwitterion + phosphate ⇌ L-ornithinium(1+) + carbamoyl phosphate(2-)  (intracellular)
   Genes: I653_05710
   KEGG R01398

32. L-Arginine amidinohydrolase (MNXR780_i), EC 3.5.3.1
   H2O + L-argininium(1+) ⇌ L-ornithinium(1+) + urea  (intracellular)
   Genes: I653_19805
   KEGG R00551

33. Agmatine amidinohydrolase (MNXR558_i), EC 3.5.3.11
   H2O + agmatinium(2+) ⇌ urea + putrescine  (intracellular)
   Genes: I653_18375
   KEGG R01157

34. N-acetyl-L-citrulline amidohydrolase (MNXR8886_i), EC 3.5.1.16, 3.5.1.-
   H2O + N-acetyl-L-citrullinate ⇌ L-citrulline zwitterion + acetate  (intracellular)
   Genes: I653_07900 or I653_10225
   KEGG R09107

35. L-Citrulline:L-aspartate ligase (AMP-forming) (MNXR783_i), EC 6.3.4.5
   H(+) + diphosphate(3-) + AMP + (N(omega)-L-arginino)succinate(1-) ⇌ L-citrulline zwitterion + ATP + L-aspartate(1-)  (intracellular)
   Genes: I653_14085
   KEGG R01954

36. N-(omega)-Hydroxyarginine,NADPH:oxygen oxidoreductase (nitric-oxide-forming) (MNXR55775_i), EC 1.14.13.165, 1.14.13.39
   H(+) + 2 H2O + 2 L-citrulline zwitterion + 2 nitric oxide + NADP(+) ⇌ 2 H(+) + 2 N(omega)-hydroxyarginine + 2 dioxygen + NADPH  (intracellular)
   Genes: I653_03830
   KEGG R00111

37. L-Arginine,NADPH:oxygen oxidoreductase (nitric-oxide-forming) (MNXR7577_i), EC 1.14.13.165, 1.14.13.39
   4 H2O + 2 L-citrulline zwitterion + 2 nitric oxide + 3 NADP(+) ⇌ H(+) + 4 dioxygen + 3 NADPH + 2 L-argininium(1+)  (intracellular)
   Genes: I653_03830
   KEGG R00557

38. 2-(Nomega-L-arginino)succinate arginine-lyase (fumarate-forming) (MNXR782_i), EC 4.3.2.1
   L-argininium(1+) + fumarate(2-) ⇌ (N(omega)-L-arginino)succinate(1-)  (intracellular)
   Genes: I653_14080
   KEGG R01086

39. L-Arginine iminohydrolase (MNXR777_i), EC 3.5.3.15, 3.5.3.6
   H2O + L-argininium(1+) ⇌ NH4(+) + L-citrulline zwitterion  (intracellular)
   Genes: I653_03830
   KEGG R00552

40. L-Glutamate:NADP+ oxidoreductase (deaminating) (MNXR33333_i), EC 1.4.1.13, 1.4.1.2, 1.4.1.3, 1.4.1.4
   H2O + NADP(+) + L-glutamate ⇌ H(+) + NH4(+) + 2-oxoglutarate + NADPH  (intracellular)
   Genes: I653_04825 or I653_09590 or I653_09595 or I653_10665 or I653_10975 or I653_18540
   KEGG R00248

41. ATP:L-glutamate 5-phosphotransferase (MNXR32778_i), EC 2.7.2.11
   ATP + L-glutamate ⇌ L-gamma-glutamyl phosphate(2-) + ADP  (intracellular)
   Genes: I653_06720 or I653_09605
   KEGG R00239

42. L-glutamate-5-semialdehyde:NADP+ 5-oxidoreductase (phosphorylating) (MNXR2454_i), EC 1.2.1.41
   H(+) + L-gamma-glutamyl phosphate(2-) + NADPH ⇌ L-glutamic 5-semialdehyde zwitterion + NADP(+) + phosphate  (intracellular)
   Genes: I653_06725
   KEGG R03313

43. L-proline:(acceptor) oxidoreductase (MNXR56693_i), EC 1.5.99.8
   H(+) + AH2 + (S)-1-pyrroline-5-carboxylate ⇌ L-proline + an oxidized electron acceptor  (intracellular)
   Genes: I653_01585 or I653_15870 or I653_06615 or I653_09610 or I653_11400
   KEGG R01253

44. R00135 (MNXR59113_i), EC 3.4.11.5
   H2O + a peptide ⇌ L-proline + a peptide  (intracellular)
   Genes: I653_01850
   KEGG R00135

45. ATP:N-acetyl-L-glutamate 5-phosphotransferase (MNXR382_i), EC 2.7.2.8
   ATP + N-acetyl-L-glutamate(2-) ⇌ N-acetyl-L-gamma-glutamyl phosphate(3-) + ADP  (intracellular)
   Genes: I653_05690
   KEGG R02649